A KEGG organism pathway
Organism: Acetobacter pasteurianus IFO 3283-32 (Prokaryotes > Bacteria > Alphaproteobacteria > Acetobacter)
Projected from a reference pathway through KEGG orthologs, so not all of it need apply to this organism.

Reaction sequence 1 (genes listed for only part of it)
1) D-Glyceraldehyde 3-phosphate + Pyruvate <=> 1-Deoxy-D-xylulose 5-phosphate. Pyruvate + D-Glyceraldehyde 3-phosphate <=> 1-Deoxy-D-xylulose 5-phosphate + CO2 (R05636, EC 2.2.1.7). Catalysed by 1-deoxy-D-xylulose-5-phosphate synthase: APA32_03970, APA32_14940.
2) 1-Deoxy-D-xylulose 5-phosphate => 2-C-Methyl-D-erythritol 4-phosphate. 2-C-Methyl-D-erythritol 4-phosphate + NADP+ <=> 1-Deoxy-D-xylulose 5-phosphate + NADPH + H+ (R05688, EC 1.1.1.267). Catalysed by 1-deoxy-D-xylulose-5-phosphate reductoisomerase: APA32_06540.
3) 2-C-Methyl-D-erythritol 4-phosphate => 4-(Cytidine 5'-diphospho)-2-C-methyl-D-erythritol. 2-C-Methyl-D-erythritol 4-phosphate + CTP <=> 4-(Cytidine 5'-diphospho)-2-C-methyl-D-erythritol + Diphosphate (R05633, EC 2.7.7.60). Catalysed by 2-C-methyl-D-erythritol 4-phosphate cytidylyltransferase / 2-C-methyl-D-erythritol 2,4-cyclodiphosphate synthase: ispDF (APA32_17540).
4) 4-(Cytidine 5'-diphospho)-2-C-methyl-D-erythritol => 2-Phospho-4-(cytidine 5'-diphospho)-2-C-methyl-D-erythritol. 4-(Cytidine 5'-diphospho)-2-C-methyl-D-erythritol + ATP <=> 2-Phospho-4-(cytidine 5'-diphospho)-2-C-methyl-D-erythritol + ADP (R05634, EC 2.7.1.148). Catalysed by 4-diphosphocytidyl-2-C-methyl-D-erythritol kinase: APA32_04030.
5) 2-Phospho-4-(cytidine 5'-diphospho)-2-C-methyl-D-erythritol => 2-C-Methyl-D-erythritol 2,4-cyclodiphosphate. 2-Phospho-4-(cytidine 5'-diphospho)-2-C-methyl-D-erythritol <=> 2-C-Methyl-D-erythritol 2,4-cyclodiphosphate + CMP (R05637, EC 4.6.1.12). Catalysed by 2-C-methyl-D-erythritol 4-phosphate cytidylyltransferase / 2-C-methyl-D-erythritol 2,4-cyclodiphosphate synthase: ispDF.
6) 2-C-Methyl-D-erythritol 2,4-cyclodiphosphate => 1-Hydroxy-2-methyl-2-butenyl 4-diphosphate. 2-C-Methyl-D-erythritol 2,4-cyclodiphosphate + 2 Reduced ferredoxin <=> 1-Hydroxy-2-methyl-2-butenyl 4-diphosphate + H2O + 2 Oxidized ferredoxin (R08689, EC 1.17.7.1). Catalysed by (E)-4-hydroxy-3-methylbut-2-enyl-diphosphate synthase: APA32_11300. Alternatively: 1-Hydroxy-2-methyl-2-butenyl 4-diphosphate + H2O + Oxidized flavodoxin <=> 2-C-Methyl-D-erythritol 2,4-cyclodiphosphate + Reduced flavodoxin (R10859, EC 1.17.7.3). Catalysed by (E)-4-hydroxy-3-methylbut-2-enyl-diphosphate synthase: APA32_11300.
7) 1-Hydroxy-2-methyl-2-butenyl 4-diphosphate => Isopentenyl diphosphate. 1-Hydroxy-2-methyl-2-butenyl 4-diphosphate + 2 Reduced ferredoxin + 2 H+ <=> Isopentenyl diphosphate + 2 Oxidized ferredoxin + H2O (R05884, EC 1.17.7.4). Catalysed by 4-hydroxy-3-methylbut-2-en-1-yl diphosphate reductase: lytB (APA32_19770).
8) Isopentenyl diphosphate <=> Dimethylallyl diphosphate. Reaction R01123. No gene is listed for this step.

Reaction sequence 2 (genes listed for only part of it)
1) Dimethylallyl diphosphate + Isopentenyl diphosphate => Geranyl diphosphate. Dimethylallyl diphosphate + Isopentenyl diphosphate <=> Diphosphate + Geranyl diphosphate (R01658, EC 2.5.1.1). Catalysed by farnesyl diphosphate synthase: APA32_14930.
2) Geranyl diphosphate + Isopentenyl diphosphate => trans,trans-Farnesyl diphosphate. Geranyl diphosphate + Isopentenyl diphosphate <=> Diphosphate + trans,trans-Farnesyl diphosphate (R02003, EC 2.5.1.10). Catalysed by farnesyl diphosphate synthase: APA32_14930.
3) trans,trans-Farnesyl diphosphate + Isopentenyl diphosphate => Geranylgeranyl diphosphate. Reaction R02061. No gene is listed for this step.

Further reactions
- 1-Hydroxy-2-methyl-2-butenyl 4-diphosphate => Dimethylallyl diphosphate. Dimethylallyl diphosphate + 2 Oxidized ferredoxin + H2O <=> 1-Hydroxy-2-methyl-2-butenyl 4-diphosphate + 2 Reduced ferredoxin + 2 H+ (R08210, EC 1.17.7.4). Catalysed by 4-hydroxy-3-methylbut-2-en-1-yl diphosphate reductase: lytB.
- trans,trans-Farnesyl diphosphate => di-trans,poly-cis-Undecaprenyl diphosphate. trans,trans-Farnesyl diphosphate + 8 Isopentenyl diphosphate <=> di-trans,poly-cis-Undecaprenyl diphosphate + 8 Diphosphate (R06447, EC 2.5.1.31). Catalysed by undecaprenyl diphosphate synthase: APA32_06520.
- trans,trans-Farnesyl diphosphate => all-trans-Octaprenyl diphosphate. trans,trans-Farnesyl diphosphate + 5 Isopentenyl diphosphate <=> all-trans-Octaprenyl diphosphate + 5 Diphosphate (R09248, EC 2.5.1.90). Catalysed by octaprenyl-diphosphate synthase: APA32_10630.

Name of this pathway: Terpenoid backbone biosynthesis - Acetobacter pasteurianus IFO 3283-32
KEGG pathway apz00900
Class: Metabolism > Metabolism of terpenoids and polyketides

Terpenoids, also known as isoprenoids, are a large class of natural products consisting of isoprene (C5) units. There are two biosynthetic pathways, the mevalonate pathway and the non-mevalonate pathway or the MEP/DOXP pathway, for the terpenoid building blocks: isopentenyl diphosphate (IPP) and dimethylallyl diphosphate (DMAPP). The action of prenyltransferases then generates higher-order building blocks: geranyl diphosphate (GPP), farsenyl diphosphate (FPP), and geranylgeranyl diphosphate (GGPP), which are the precursors of monoterpenoids (C10), sesquiterpenoids (C15), and diterpenoids (C20), respectively. Condensation of these building blocks gives rise to the precursors of sterols (C30) and carotenoids (C40). The MEP/DOXP pathway is absent in higher animals and fungi, but in green plants the MEP/DOXP and mevalonate pathways co-exist in separate cellular compartments. The MEP/DOXP pathway, operating in the plastids, is responsible for the formation of essential oil monoterpenes and linalyl acetate, some sesquiterpenes, diterpenes, and carotenoids and phytol. The mevalonate pathway, operating in the cytosol, gives rise to triterpenes, sterols, and most sesquiterpenes.
